incomplete reductive TCA cycle in an organism or community that the file does not name
Subsystem of filtered-Reactions.tbl (DriesClose/Validation-PaRMMoSaHN), a genome-scale metabolic model of an organism or community that the file does not name. It holds 3 reactions and 1 gene.

1. pyruvate ferredoxin oxidoreductase (rxn05938_c0), EC 1.2.7.1, 1.2.7.2
   CO2 + H+ + Acetyl-CoA + 2 Reducedferredoxin <=> Pyruvate + CoA + 2 Oxidizedferredoxin  (cytosol)
   Genes: NOEMGP_03035

2. PDH2 (rxn10951_c0), EC 1.2.7.1, 1.2.7.2
   Pyruvate + 2 H+ + CoA + FMN => CO2 + Acetyl-CoA + FMNH2  (cytosol)
   Genes: NOEMGP_03035

3. 2-oxobutanoate:ferredoxin 2-oxidoreductase (CoA-propionylating) (rxn05940_c0), EC 1.2.7.1, 1.2.7.2
   CoA + 2-Oxobutyrate + 2 Oxidizedferredoxin => CO2 + H+ + Propionyl-CoA + 2 Reducedferredoxin  (cytosol)
   Genes: NOEMGP_03035